Aflatoxin biosynthesis in Corynebacterium pseudotuberculosis 1/06-A
Subsystem of Path2Models BMID000000142737, a genome-scale metabolic model of Corynebacterium pseudotuberculosis 1/06-A. It holds 1 reaction and 2 genes.
The model assigns no subsystems; reactions are grouped by the KEGG pathway of their KEGG reaction, so a group may be only a fragment of its pathway. Arrows are two-way because the pipeline did not curate directions.

reaction | equation | compartment | EC | gene rule | PMID
Acetyl-CoA:carbon-dioxide ligase (ADP-forming) | H(+) + malonyl-CoA(5-) + ADP + phosphate <=> acetyl-CoA(4-) + ATP + bicarbonate | intracellular | 6.4.1.2 | Cp106_0591 or Cp106_0467 | -

Genes: Cp106_0591, Cp106_0467